Gut microbiome atlas model msp_0278: Reactions with no subsystem (part 1 of 3)
Organism: Erysipelotrichaceae bacterium 3 1 53 (metagenomic species pangenome msp_0278)
459 reactions.

reaction | equation | compartment | EC | gene rule | PMID
rxn00106: Triphosphate phosphohydrolase | Phosphate + PPi -> H2O + Triphosphate | cytosol | 3.6.1.25, 3.6.1.1 | - | -
rxn00104: ATP:polyphosphate phosphotransferase | ADP + H+ + Triphosphate -> ATP + PPi | cytosol | 2.7.4.1 | - | -
rxn10052: adenylate kinase (Inorganic triphosphate) | AMP + H+ + Triphosphate <-> ADP + PPi | cytosol | 2.7.4.3 | - | -
rxn00137: Adenosine 3',5'-bisphosphate 3'(2')-phosphohydrolase | H2O + Adenosine 3-5-bisphosphate -> Phosphate + AMP + H+ | cytosol | 3.1.3.7 | - | -
rxn00142: S-Adenosyl-L-homocysteine aminohydrolase | NH3 + S-Inosyl-L-homocysteine -> H2O + S-Adenosyl-homocysteine + H+ | cytosol | 3.5.4.28 | - | -
rxn02776: S-Adenosyl-L-methionine:uroporphyrin-III C-methyltransferase | 2 S-Adenosyl-L-methionine + 2 H+ + Uroporphyrin III <-> 2 S-Adenosyl-homocysteine + Sirohydrochlorin | cytosol | 2.1.1.107 | - | -
rxn09557: uroporphyrinogen methyltransferase | 2 S-Adenosyl-L-methionine + UroporphyrinogenIII <-> 2 S-Adenosyl-homocysteine + 4 H+ + Sirohydrochlorin | cytosol | 2.1.1.107 | - | -
rxn14328: S-adenosyl-L-methionine:dTDP-3-amino-3,4,6-trideoxy-D-glucoseN-methyltransferase (dTDP-D-desosamine-forming) | 2 S-Adenosyl-L-methionine + dTDP-3-amino-3,4,6-trideoxy-D-glucose <-> 2 S-Adenosyl-homocysteine + dTDP-alpha-D-desosamine | cytosol | 2.1.1.- | - | -
rxn12221: sirohydrochlorin ferrochelatase | Fe2+ + Sirohydrochlorin <-> 2 H+ + Siroheme | cytosol | - | - | -
Biomass_Bacteria | 54.613 H2O + 59.98 ATP + 0.001787 NAD + 4.5e-05 NADH + 0.000335 NADPH + 0.000112 NADP + 0.000168 CoA + 0.01128 NH3 + 0.000223 FAD + 0.000223 Pyridoxal phosphate + 0.000223 S-Adenosyl-L-methionine + 0.000279 Acetyl-CoA + 0.2557 L-Glutamate + 0.000223 Heme + 0.003008 Mn2+ + 0.5953 Glycine + 0.003008 Zn2+ + 0.4991 L-Alanine + 0.2091 GTP + 0.3334 L-Lysine + 0.2342 L-Aspartate + 0.000223 GSH + 0.00376 Sulfate + 0.2874 L-Arginine + 0.1298 CTP + 0.2557 L-Glutamine + 0.2097 L-Serine + 0.000223 TPP + 0.003008 Cu2+ + 0.1493 L-Methionine + 0.1401 UTP + 0.004512 Ca2+ + 0.05523 L-Tryptophan + 0.18 L-Phenylalanine + 0.134 L-Tyrosine + 3.1e-05 Malonyl-CoA + 9.8e-05 Succinyl-CoA + 0.08899 L-Cysteine + 0.000223 Tetrahydrofolate + 0.004512 Cl- + 0.4378 L-Leucine + 0.02481 dATP + 0.03327 Putrescine + 0.0921 L-Histidine + 0.000223 5-10-Methylenetetrahydrofolate + 0.2148 L-Proline + 0.2342 L-Asparagine + 0.003008 Co2+ + 0.4119 L-Valine + 0.2465 L-Threonine + 0.000223 10-Formyltetrahydrofolate + 0.000223 Chorismate + 0.000223 Riboflavin + 0.02561 dGTP + 0.007519 Mg + 0.006744 Spermidine + 0.2823 L-Isoleucine + 0.000223 5-Methyltetrahydrofolate + 0.02561 dCTP + 0.02481 TTP + 0.000223 Siroheme + 5.5e-05 Bactoprenyl diphosphate + 0.006767 Fe2+ + 0.006767 fe3 + 0.001345 two linked disacharide tripeptide murein units (uncrosslinked, middle of chain) + 0.000605 two disacharide linked murein units, tripeptide crosslinked tetrapeptide (A2pm->D-ala) (middle of chain) + 0.005381 two linked disacharide tetrapeptide murein units (uncrosslinked, middle of chain) + 0.005448 two disacharide linked murein units, tetrapeptide corsslinked tetrapeptide (A2pm->D-ala) (middle of chain) + 0.000673 three disacharide linked murein units (tetrapeptide crosslinked tetrapeptide (A2pm->D-ala) & tetrapeptide corsslinked tetrapeptide (A2pm->D-ala)) (middle of chain) -> 59.81 ADP + 58.8062 Phosphate + 0.7498 PPi + 59.81 H+ + Biomass | cytosol | - | - | -
rxn00231: Acetamide amidohydrolase | H2O + Acetamide -> NH3 + Acetate | cytosol | 3.5.1.4 | - | -
rxn05833: Acyl-CoA:acetate CoA-transferase | Acetate + Acyl-CoA <-> Acetyl-CoA + Alkanate | cytosol | 2.8.3.8 | - | -
rxn01133: Acetyl-CoA:maltose O-acetyltransferase | Acetyl-CoA + Maltose -> CoA + Acetyl-maltose | cytosol | 2.3.1.79 | - | -
rxn01379: Acetyl-CoA:kanamycin-B N6'-acetyltransferase | Acetyl-CoA + Bekanamycin -> CoA + H+ + N6'-Acetylkanamycin-B | cytosol | 2.3.1.82 | - | -
rxn02199: Acetyl-CoA:chloramphenicol O3-acetyltransferase | Acetyl-CoA + Chloramphenicol -> CoA + Chloramphenicol 3-acetate | cytosol | 2.3.1.28 | - | -
rxn06190: Acyl-CoA:beta-D-galactoside 6-acetyltransferase | Acetyl-CoA + beta-D-Galactoside -> CoA + 6-Acetyl-beta-D-galactoside | cytosol | 2.3.1.18 | - | -
rxn06660: Acetyl-CoA:2-deoxystreptamine-antibiotic N3'-acetyltransferase | Acetyl-CoA + 2-Deoxystreptamine antibiotic -> CoA + N3'-Acetyl-2-deoxystreptamine antibiotic | cytosol | 2.3.1.81 | - | -
rxn06673: Acetyl-CoA:carbon-dioxide ligase (ADP-forming) | Acetyl-CoA + Carboxybiotin-carboxyl-carrier protein -> Malonyl-CoA + Holo-[carboxylase] | cytosol | 6.4.1.2 | - | -
rxn06672: biotin-carboxyl-carrier-protein:carbon-dioxide ligase (ADP-forming) | ATP + H2CO3 + Holo-[carboxylase] <-> ADP + Phosphate + H+ + Carboxybiotin-carboxyl-carrier protein | cytosol | 6.3.4.14 | - | -
rxn08607: D-glucose O-acetyltransferase | Acetyl-CoA + D-Glucose -> CoA + 6-Acetyl-D-glucose | cytosol | 2.3.1.79 | - | -
rxn08733: Acetyl-CoA:hexanoate-CoA transferase | Acetyl-CoA + Hexanoate <-> Acetate + Hexanoyl-CoA | cytosol | 2.8.3.8 | - | -
rxn09265: Spermidine acetyltransferase (N8) | Acetyl-CoA + Spermidine -> CoA + H+ + N8-Acetylspermidine | cytosol | 2.3.1.57 | - | -
rxn09949: Spermidine acetyltransferase (spermine) | 2 Acetyl-CoA + Spermine -> 2 CoA + 2 H+ + N1,N12-Diacetylspermine | cytosol | 2.3.1.57 | - | -
rxn14279: acetyl-CoA:phosphinothricin N-acetyltransferase | Acetyl-CoA + Phosphinothricin <-> CoA + N-Acetylphinothricin | cytosol | 2.3.1.183 | - | -
rxn00546: D-Mannitol-1-phosphate:NAD+ 5-oxidoreductase | NAD + D-mannitol-1-phosphate <-> NADH + H+ + D-fructose-6-phosphate | cytosol | 1.1.1.17 | - | -
rxn00551: Pyrophosphate:D-fructose-6-phosphate 1-phosphotransferase | PPi + D-fructose-6-phosphate -> Phosphate + H+ + D-fructose-1,6-bisphosphate | cytosol | 2.7.1.90 | - | -
rxn00554: CTP:D-fructose-6-phosphate 1-phosphotransferase | CTP + D-fructose-6-phosphate -> CDP + D-fructose-1,6-bisphosphate | cytosol | 2.7.1.11 | - | -
rxn00411: CTP:pyruvate O2-phosphotransferase | Phosphoenolpyruvate + CDP -> Pyruvate + CTP | cytosol | 2.7.1.40 | - | -
rxn00950: Cystathionine L-homocysteine-lyase (deaminating) | H2O + Cystathionine <-> NH3 + Pyruvate + Homocysteine | cytosol | 4.4.1.8 | - | -
rxn02185: 2-Acetolactate pyruvate-lyase (carboxylating) | TPP + ALCTT <-> Pyruvate + 2-Hydroxyethyl-ThPP | cytosol | 2.2.1.6 | - | -
rxn05938 | CoA + Pyruvate + Oxidizedferredoxin -> CO2 + Acetyl-CoA + H+ + Reducedferredoxin | cytosol | 1.2.7.1 | - | -
rxn05760: L-Glutamate:ferredoxin oxidoreductase (transaminating) | 2 L-Glutamate + Oxidizedferredoxin <-> 2-Oxoglutarate + L-Glutamine + 2 H+ + Reducedferredoxin | cytosol | 1.4.7.1 | - | -
rxn02339: 4-Hydroxy-L-glutamate:2-oxoglutarate aminotransferase | 2-Oxoglutarate + 4-Hydroxy-L-glutamate <-> L-Glutamate + 4-Hydroxy-2-oxoglutarate | cytosol | 2.6.1.23, 2.6.1.1 | - | -
rxn01210: 10-Formyltetrahydrofolate:L-glutamate ligase (ADP-forming) | ATP + L-Glutamate + 10-Formyltetrahydrofolate -> ADP + Phosphate + H+ + 10-Formyl-THF-L-glutamate | cytosol | 6.3.2.12, 6.3.2.17 | - | -
rxn06882: 10-Formyltetrahydrofolyl L-glutamate:L-glutamate gamma-ligase | ATP + L-Glutamate + 10-Formyl-THF-L-glutamate -> ADP + Phosphate + H+ + 10-Formyl-THF-polyglutamate | cytosol | 6.3.2.17 | - | -
rxn02236: Aromatic-amino-acid:2-oxoglutarate aminotransferase | L-Glutamate + Aromatic oxo acid -> 2-Oxoglutarate + 3 H+ + Aromatic amino acid | cytosol | 2.6.1.57 | - | -
rxn11732 | NADH + 2-Oxoglutarate + H+ -> NAD + 2-Hydroxyglutarate | cytosol | 1.1.1.95 | - | -
rxn11943: D-Lysine:2-oxoglutarate aminotransferase | 2-Oxoglutarate + D-Lysine <-> L-Glutamate + 2-Oxo-6-aminocaproate | cytosol | 2.6.1.21 | - | -
rxn02792: (5-Glutamyl)-peptide:amino-acid 5-glutamyltransferase | L-Glutamate + H+ + L-3-Cyanoalanine -> H2O + CO2 + gamma-Glutamyl-3-aminopropiononitrile | cytosol | 2.3.2.2 | - | -
rxn06528: (5-Glutamyl)-peptide:amino-acid 5-glutamyltransferase | H2O + R-S-Glutathione <-> L-Glutamate + R-S-Alanylglycine | cytosol | 2.3.2.2 | - | -
rxn05937: Ferredoxin:NADP+ oxidoreductase | NADP + H+ + Reducedferredoxin <-> NADPH + Oxidizedferredoxin | cytosol | 1.18.1.2 | - | -
rxn05759: Reduced ferredoxin:H+ oxidoreductase | 2 Oxidizedferredoxin + H2 -> 2 H+ + 2 Reducedferredoxin | cytosol | 1.12.7.2 | - | -
rxn05940: 2-oxobutanoate:ferredoxin 2-oxidoreductase (CoA-propionylating) | CoA + 2-Oxobutyrate + Oxidizedferredoxin <-> CO2 + H+ + Propionyl-CoA + Reducedferredoxin | cytosol | 1.2.7.1, 1.2.7.2 | - | -
rxn06200: Phosphoenolpyruvate:protein-L-histidine N-pros-phosphotransferase | Pyruvate + H+ + Protein N-pros-phosphohistidine -> Phosphoenolpyruvate + Protein histidine | cytosol | 2.7.3.9 | - | -
rxn00460: UTP:pyruvate O2-phosphotransferase | UDP + Phosphoenolpyruvate -> Pyruvate + UTP | cytosol | 2.7.1.40 | - | -
rxn10951: PDH2 | CoA + Pyruvate + FMN + H+ -> CO2 + Acetyl-CoA + FMNH2 | cytosol | 1.2.7.1 | - | -
rxn11007: TMDSf | 5-10-Methylenetetrahydrofolate + dUMP + FMNH2 <-> FMN + Tetrahydrofolate + dTMP | cytosol | 2.1.1.45 | - | -
rxn00685: 5,6,7,8-Tetrahydrofolate:NAD+ oxidoreductase | NAD + Tetrahydrofolate -> NADH + 3 H+ + Folate | cytosol | 1.5.1.3 | - | -
rxn00687: 5,6,7,8-Tetrahydrofolate:NADP+ oxidoreductase | NADP + Tetrahydrofolate -> NADPH + 3 H+ + Folate | cytosol | 1.5.1.3 | - | -
rxn12707: 4-oxalcitromalate aldolase | 4-oxalcitromalate <-> Pyruvate + Oxaloacetate | cytosol | 4.1.3.17 | - | -
rxn90004 | Pyruvate + dCTP <-> Phosphoenolpyruvate + dCDP | cytosol | 2.7.1.40 | - | -
rxn00517: ITP:pyruvate O2-phosphotransferase | Phosphoenolpyruvate + IDP -> Pyruvate + ITP | cytosol | 2.7.1.40 | - | -
rxn90005 | Pyruvate + TTP <-> Phosphoenolpyruvate + dTDP | cytosol | 2.7.1.40 | - | -
rxn00557: ITP:D-fructose-6-phosphate 1-phosphotransferase | ITP + D-fructose-6-phosphate -> IDP + D-fructose-1,6-bisphosphate | cytosol | 2.7.1.11 | - | -
rxn08067: adentylate kinase (ITP) | AMP + ITP <-> ADP + IDP | cytosol | 2.7.4.3 | - | -
rxn01348: ITP:Sedoheptulose 7-phosphate 1-phosphotransferase | ITP + Sedoheptulose7-phosphate -> IDP + Sedoheptulose 1,7-bisphosphate | cytosol | 2.7.1.11 | - | -
rxn00556: UTP:D-fructose-6-phosphate 1-phosphotransferase | UTP + D-fructose-6-phosphate -> UDP + D-fructose-1,6-bisphosphate | cytosol | 2.7.1.11 | - | -
rxn01347: UTP:Sedoheptulose 7-phosphate 1-phosphotransferase | UTP + Sedoheptulose7-phosphate -> UDP + Sedoheptulose 1,7-bisphosphate | cytosol | 2.7.1.11 | - | -
rxn09486: UDP-N-acetylglucosamine diphosphorylase | UTP + N-Acetyl-D-glucosamine1-phosphate <-> PPi + UDP-N-acetyl-D-galactosamine | cytosol | 2.7.7.23 | - | -
rxn09614: mevalonate kinase (utp) | UTP + Mevalonic acid -> UDP + 5-phosphomevalonate | cytosol | 2.7.1.36 | - | -
rxn03194: (S)-2-Aceto-2-hydroxybutanoate pyruvate-lyase (carboxylating) | 2-Oxobutyrate + 2-Hydroxyethyl-ThPP -> TPP + 2-Aceto-2-hydroxybutanoate | cytosol | 2.2.1.6 | - | -
rxn04676: D-xylulose-5-phosphate:thiamin diphosphate | TPP + D-Xylulose5-phosphate <-> Glyceraldehyde3-phosphate + 2-(1,2-Dihydroxyethyl)-TPP | cytosol | 2.2.1.1, 2.2.1.3 | - | -
rxn04678: D-Sedoheptulose-7-phosphate:thiamin diphosphate | TPP + Sedoheptulose7-phosphate <-> ribose-5-phosphate + 2-(1,2-Dihydroxyethyl)-TPP | cytosol | 2.2.1.1 | - | -
rxn01346: CTP:Sedoheptulose 7-phosphate 1-phosphotransferase | CTP + Sedoheptulose7-phosphate -> CDP + Sedoheptulose 1,7-bisphosphate | cytosol | 2.7.1.11 | - | -
rxn08306: CDP-diacylglycerol synthetase (n-C12:0) | CTP + 1,2-didodecanoyl-sn-glycerol 3-phosphate <-> PPi + CDP-1,2-didodecanoylglycerol | cytosol | 2.7.7.41 | - | -
rxn09108: Phosphatidylglycerol synthase (n-C12:0) | Glycerol-3-phosphate + CDP-1,2-didodecanoylglycerol <-> CMP + Phosphatidylglycerophosphate didodecanoyl | cytosol | 2.7.8.5 | - | -
rxn08307: CDP-diacylglycerol synthetase (n-C14:0) | CTP + 1,2-ditetradecanoyl-sn-glycerol 3-phosphate <-> PPi + CDP-1,2-ditetradecanoylglycerol | cytosol | 2.7.7.41 | - | -
rxn09109: Phosphatidylglycerol synthase (n-C14:0) | Glycerol-3-phosphate + CDP-1,2-ditetradecanoylglycerol <-> CMP + Phosphatidylglycerophosphate ditetradecanoyl | cytosol | 2.7.8.5 | - | -
rxn08308: CDP-diacylglycerol synthetase (n-C14:1) | CTP + 1,2-ditetradec-7-enoyl-sn-glycerol 3-phosphate <-> PPi + CDP-1,2-ditetradec-7-enoylglycerol | cytosol | 2.7.7.41 | - | -
rxn09110: Phosphatidylglycerol synthase (n-C14:1) | Glycerol-3-phosphate + CDP-1,2-ditetradec-7-enoylglycerol <-> CMP + Phosphatidylglycerophosphate ditetradec-7-enoyl | cytosol | 2.7.8.5 | - | -
rxn08309: CDP-diacylglycerol synthetase (n-C16:0) | CTP + 1,2-dihexadecanoyl-sn-glycerol 3-phosphate <-> PPi + CDP-1,2-dihexadecanoylglycerol | cytosol | 2.7.7.41 | - | -
rxn09111: Phosphatidylglycerol synthase (n-C16:0) | Glycerol-3-phosphate + CDP-1,2-dihexadecanoylglycerol -> CMP + Phosphatidylglycerophosphate dihexadecanoyl | cytosol | 2.7.8.5 | - | -
rxn08310: CDP-diacylglycerol synthetase (n-C16:1) | CTP + 1,2-dihexadec-9-enoyl-sn-glycerol 3-phosphate <-> PPi + CDP-1,2-dihexadec-9-enoylglycerol | cytosol | 2.7.7.41 | - | -
rxn09112: Phosphatidylglycerol synthase (n-C16:1) | Glycerol-3-phosphate + CDP-1,2-dihexadec-9-enoylglycerol <-> CMP + Phosphatidylglycerophosphate dihexadec-9-enoyl | cytosol | 2.7.8.5 | - | -
rxn08311: CDP-diacylglycerol synthetase (n-C18:0) | CTP + 1,2-dioctadecanoyl-sn-glycerol 3-phosphate <-> PPi + CDP-1,2-dioctadecanoylglycerol | cytosol | 2.7.7.41 | - | -
rxn09113: Phosphatidylglycerol synthase (n-C18:0) | Glycerol-3-phosphate + CDP-1,2-dioctadecanoylglycerol <-> CMP + Phosphatidylglycerophosphate dioctadecanoyl | cytosol | 2.7.8.5 | - | -
rxn08312: CDP-diacylglycerol synthetase (n-C18:1) | CTP + 1,2-dioctadec-11-enoyl-sn-glycerol 3-phosphate <-> PPi + CDP-1,2-dioctadec-11-enoylglycerol | cytosol | 2.7.7.41 | - | -
rxn09114: Phosphatidylglycerol synthase (n-C18:1) | Glycerol-3-phosphate + CDP-1,2-dioctadec-11-enoylglycerol <-> CMP + Phosphatidylglycerophosphate dioctadec-11-enoyl | cytosol | 2.7.8.5 | - | -
rxn09237: ribonucleoside-triphosphate reductase (CTP) (flavodoxin) | CTP + flavodoxin (reduced) <-> H2O + dCTP + flavodoxin (oxidized) | cytosol | - | - | -
rxn08519: flavodoxin reductase (NADPH) | NADPH + H+ + flavodoxin (oxidized) <-> NADP + flavodoxin (reduced) | cytosol | 1.18.1.2 | - | -
rxn09235: ribonucleoside-triphosphate reductase (ATP) (flavodoxin) | ATP + flavodoxin (reduced) <-> H2O + dATP + flavodoxin (oxidized) | cytosol | - | - | -
rxn90003 | H+ + dATP + 3-Phosphoglycerate <-> dADP + 1,3-Bisphospho-D-glycerate | cytosol | 2.7.2.3 | - | -
rxn90002 | H+ + 3-Phosphoglycerate + dGTP <-> 1,3-Bisphospho-D-glycerate + dGDP | cytosol | 2.7.2.3 | - | -
rxn09616: mevalonate kinase (ctp) | CTP + Mevalonic acid -> CDP + 5-phosphomevalonate | cytosol | 2.7.1.36 | - | -
rxn10003: phosphopantothenate-cysteine ligase | CTP + L-Cysteine + 4-phosphopantothenate -> Phosphate + H+ + CDP + (R)-4'-Phosphopantothenoyl-L-cysteine | cytosol | 6.3.2.5 | - | -
rxn10220: isoheptadecanoyl-phosphatidate cytidylyltransferase | CTP + 1,2-diisoheptadecanoyl-sn-glycerol 3-phosphate <-> PPi + CDP-1,2-diisoheptadecanoylglycerol | cytosol | 2.7.7.41 | - | -
rxn10259: isoheptadecanoyl-CDPdiacylglycerol:sn-glycerol-3-phosphate 3-phosphatidyltransferase | Glycerol-3-phosphate + CDP-1,2-diisoheptadecanoylglycerol -> CMP + Diisoheptadecanoylphosphatidylglycerophosphate | cytosol | 2.7.8.5 | - | -
rxn10221: anteisoheptadecanoyl-phosphatidate cytidylyltransferase | CTP + 1,2-dianteisoheptadecanoyl-sn-glycerol 3-phosphate <-> PPi + CDP-1,2-dianteisoheptadecanoylglycerol | cytosol | 2.7.7.41 | - | -
rxn10260: anteisoheptadecanoyl-CDPdiacylglycerol:sn-glycerol-3-phosphate 3-phosphatidyltransferase | Glycerol-3-phosphate + CDP-1,2-dianteisoheptadecanoylglycerol -> CMP + Dianteisoheptadecanoylphosphatidylglycerophosphate | cytosol | 2.7.8.5 | - | -
rxn10222: isotetradecanoyl-phosphatidate cytidylyltransferase | CTP + 1,2-diisotetradecanoyl-sn-glycerol 3-phosphate <-> PPi + CDP-1,2-diisotetradecanoylglycerol | cytosol | 2.7.7.41 | - | -
rxn10261: isotetradecanoyl-CDPdiacylglycerol:sn-glycerol-3-phosphate 3-phosphatidyltransferase | Glycerol-3-phosphate + CDP-1,2-diisotetradecanoylglycerol -> CMP + Diisotetradecanoylphosphatidylglycerophosphate | cytosol | 2.7.8.5 | - | -
rxn10223: isopentadecanoyl-phosphatidate cytidylyltransferase | CTP + 1,2-diisopentadecanoyl-sn-glycerol 3-phosphate <-> PPi + CDP-1,2-diisopentadecanoylglycerol | cytosol | 2.7.7.41 | - | -
rxn10262: isopentadecanoyl-CDPdiacylglycerol:sn-glycerol-3-phosphate 3-phosphatidyltransferase | Glycerol-3-phosphate + CDP-1,2-diisopentadecanoylglycerol -> CMP + Diisopentadecanoylphosphatidylglycerophosphate | cytosol | 2.7.8.5 | - | -
rxn10224: anteisopentadecanoyl-phosphatidate cytidylyltransferase | CTP + 1,2-dianteisopentadecanoyl-sn-glycerol 3-phosphate <-> PPi + CDP-1,2-dianteisopentadecanoylglycerol | cytosol | 2.7.7.41 | - | -
rxn10263: anteisopentadecanoyl-CDPdiacylglycerol:sn-glycerol-3-phosphate 3-phosphatidyltransferase | Glycerol-3-phosphate + CDP-1,2-dianteisopentadecanoylglycerol -> CMP + Dianteisopentadecanoylphosphatidylglycerophosphate | cytosol | 2.7.8.5 | - | -
rxn10225: isohexadecanoyl-phosphatidate cytidylyltransferase | CTP + 1,2-diisohexadecanoyl-sn-glycerol 3-phosphate <-> PPi + CDP-1,2-diisohexadecanoylglycerol | cytosol | 2.7.7.41 | - | -
rxn10264: isohexadecanoyl-CDPdiacylglycerol:sn-glycerol-3-phosphate 3-phosphatidyltransferase | Glycerol-3-phosphate + CDP-1,2-diisohexadecanoylglycerol -> CMP + Diisohexadecanoylphosphatidylglycerophosphate | cytosol | 2.7.8.5 | - | -
rxn00558: D-Glucose-6-phosphate ketol-isomerase | D-glucose-6-phosphate <-> D-fructose-6-phosphate | cytosol | 5.3.1.9 | - | -
rxn00559: D-Mannose-6-phosphate ketol-isomerase | D-mannose-6-phosphate <-> D-fructose-6-phosphate | cytosol | 5.3.1.8 | - | -
rxn00585: trans-1,2-dihydrobenzene-1,2-diol:NADP+ oxidoreductase | NADP + trans-1,2-Dihydrobenzene-1,2-diol -> NADPH + H+ + Catechol | cytosol | 1.3.1.20 | - | -
rxn00622: Glycerophosphodiester glycerophosphohydrolase | H2O + Glycerophosphodiester -> Alcohol + Glycerol-3-phosphate | cytosol | 3.1.4.46 | - | -
rxn12013: thiol-containing-reductant:hydroperoxide oxidoreductase | H2O + Alcohol + R-S-S-R -> 2 RSH + ROOH | cytosol | 1.11.1.15 | - | -
rxn07199: thiol-containing-reductant:hydroperoxide oxidoreductase | 2 RSH + ROOH <-> H2O + ROH + R-S-S-R | cytosol | 1.11.1.15 | - | -
rxn05269: G3POA_BS | Glycerol-3-phosphate + 0.1 Palmitoyl-CoA + 0.03 strcoa + 0.03 Myristoyl-CoA + 0.07 fa11coa + 0.17 fa12coa + 0.01 fa1coa + 0.2 fa3coa + 0.34 fa4coa + 0.05 fa6coa <-> CoA + 0.01 1ag3p_BS | cytosol | 2.3.1.15 | - | -
rxn10410: glycerol-3-phosphate O-acyltransferase | Glycerol-3-phosphate + 0.1 Palmitoyl-CoA + 0.03 strcoa + 0.03 Myristoyl-CoA + 0.07 Iso-C17:0 CoA + 0.17 Anteiso-C17:0 CoA + 0.01 Iso-C14:0 CoA + 0.2 Iso-C15:0 CoA + 0.34 Anteiso-C15:0 CoA + 0.05 Iso-C16:0 CoA <-> CoA + 0.01 1ag3p_BS | cytosol | 2.3.1.15 | - | -
rxn08546: glycerol-3-phosphate acyltransferase (C12:0) | Glycerol-3-phosphate + Dodecanoyl-ACP -> ACP + 1-dodecanoyl-sn-glycerol 3-phosphate | cytosol | 2.3.1.15 | - | -
rxn05457: tetradecanoyl-ACP:[acyl-carrier-protein] transferase | CoA + Myristoyl-ACP <-> Myristoyl-CoA + ACP | cytosol | 2.3.1.1 | - | -
rxn10203: myristoyl-glycerol-3-phosphate O-acyltransferase | Glycerol-3-phosphate + Myristoyl-CoA -> CoA + 1-tetradecanoyl-sn-glycerol 3-phosphate | cytosol | 2.3.1.15 | - | -
rxn08084: 1-tetradecanoyl-sn-glycerol 3-phosphate O-acyltransferase (n-C14:0) | Myristoyl-ACP + 1-tetradecanoyl-sn-glycerol 3-phosphate -> ACP + 1,2-ditetradecanoyl-sn-glycerol 3-phosphate | cytosol | 2.3.1.51 | - | -
rxn08085: 1-tetradec-7-enoyl-sn-glycerol 3-phosphate O-acyltransferase (n-C14:1) | Tetradecenoyl-ACP + 1-tetradec-7-enoyl-sn-glycerol 3-phosphate <-> ACP + 1,2-ditetradec-7-enoyl-sn-glycerol 3-phosphate | cytosol | 2.3.1.51 | - | -
rxn08089: 1-octadec-7-enoyl-sn-glycerol 3-phosphate O-acyltransferase (n-C18:1) | Octadecenoyl-ACP + 1-octadec-11-enoyl-sn-glycerol 3-phosphate <-> ACP + 1,2-dioctadec-11-enoyl-sn-glycerol 3-phosphate | cytosol | 2.3.1.51 | - | -
rxn08548: glycerol-3-phosphate acyltransferase (C14:1) | Glycerol-3-phosphate + Tetradecenoyl-ACP <-> ACP + 1-tetradec-7-enoyl-sn-glycerol 3-phosphate | cytosol | 2.3.1.15 | - | -
rxn08552: glycerol-3-phosphate acyltransferase (C18:1) | Glycerol-3-phosphate + Octadecenoyl-ACP <-> ACP + 1-octadec-11-enoyl-sn-glycerol 3-phosphate | cytosol | 2.3.1.15 | - | -
rxn08802: Lysophospholipase L1 (2-acylglycerophosphotidate, n-C18:1) (periplasm) | H2O + 1-octadec-11-enoyl-sn-glycerol 3-phosphate -> H+ + Glycerol-3-phosphate + octadecenoate | cytosol | 3.1.1.5 | - | -
rxn08547: glycerol-3-phosphate acyltransferase (C14:0) | Glycerol-3-phosphate + Myristoyl-ACP -> ACP + 1-tetradecanoyl-sn-glycerol 3-phosphate | cytosol | 2.3.1.15 | - | -
rxn08797: Lysophospholipase L1 (2-acylglycerophosphotidate, n-C14:0) (periplasm) | H2O + 1-tetradecanoyl-sn-glycerol 3-phosphate -> H+ + Glycerol-3-phosphate + Myristic acid | cytosol | 3.1.1.5 | - | -
rxn08549: glycerol-3-phosphate acyltransferase (C16:0) | Glycerol-3-phosphate + Palmitoyl-ACP -> ACP + 1-hexadecanoyl-sn-glycerol 3-phosphate | cytosol | 2.3.1.15 | - | -
rxn08086: 1-hexadecanoyl-sn-glycerol 3-phosphate O-acyltransferase (n-C16:0) | Palmitoyl-ACP + 1-hexadecanoyl-sn-glycerol 3-phosphate -> ACP + 1,2-dihexadecanoyl-sn-glycerol 3-phosphate | cytosol | 2.3.1.51 | - | -
rxn08799: Lysophospholipase L1 (2-acylglycerophosphotidate, n-C16:0) (periplasm) | H2O + 1-hexadecanoyl-sn-glycerol 3-phosphate -> H+ + Glycerol-3-phosphate + Palmitate | cytosol | 3.1.1.5 | - | -
rxn08550: glycerol-3-phosphate acyltransferase (C16:1) | Glycerol-3-phosphate + Hexadecenoyl-ACP -> ACP + 1-hexadec-9-enoyl-sn-glycerol 3-phosphate | cytosol | 2.3.1.15 | - | -
rxn08087: 1-hexadec-7-enoyl-sn-glycerol 3-phosphate O-acyltransferase (n-C16:1) | Hexadecenoyl-ACP + 1-hexadec-9-enoyl-sn-glycerol 3-phosphate -> ACP + 1,2-dihexadec-9-enoyl-sn-glycerol 3-phosphate | cytosol | 2.3.1.51 | - | -
rxn08800: Lysophospholipase L1 (2-acylglycerophosphotidate, n-C16:1) (periplasm) | H2O + 1-hexadec-9-enoyl-sn-glycerol 3-phosphate -> H+ + Glycerol-3-phosphate + hexadecenoate | cytosol | 3.1.1.5 | - | -
rxn08551: glycerol-3-phosphate acyltransferase (C18:0) | Glycerol-3-phosphate + Octadecanoyl-ACP -> ACP + 1-octadecanoyl-sn-glycerol 3-phosphate | cytosol | 2.3.1.15 | - | -
rxn08088: 1-octadecanoyl-sn-glycerol 3-phosphate O-acyltransferase (n-C18:0) | Octadecanoyl-ACP + 1-octadecanoyl-sn-glycerol 3-phosphate -> ACP + 1,2-dioctadecanoyl-sn-glycerol 3-phosphate | cytosol | 2.3.1.51 | - | -
rxn08801: Lysophospholipase L1 (2-acylglycerophosphotidate, n-C18:0) (periplasm) | H2O + 1-octadecanoyl-sn-glycerol 3-phosphate -> H+ + Glycerol-3-phosphate + ocdca | cytosol | 3.1.1.5 | - | -
rxn10202: palmitoyl-glycerol-3-phosphate O-acyltransferase | Glycerol-3-phosphate + Palmitoyl-CoA -> CoA + 1-hexadecanoyl-sn-glycerol 3-phosphate | cytosol | 2.3.1.15 | - | -
rxn10211: palmitoyl-1-acylglycerol-3-phosphate O-acyltransferase | Palmitoyl-CoA + 1-hexadecanoyl-sn-glycerol 3-phosphate -> CoA + 1,2-dihexadecanoyl-sn-glycerol 3-phosphate | cytosol | 2.3.1.51 | - | -
rxn10205: isoheptadecanoyl-glycerol-3-phosphate O-acyltransferase | Glycerol-3-phosphate + fa11coa -> CoA + 1-isoheptadecanoyl-sn-glycerol 3-phosphate | cytosol | 2.3.1.15 | - | -
rxn10214: isoheptadecanoyl-1-acylglycerol-3-phosphate O-acyltransferase | fa11coa + 1-isoheptadecanoyl-sn-glycerol 3-phosphate -> CoA + 1,2-diisoheptadecanoyl-sn-glycerol 3-phosphate | cytosol | 2.3.1.51 | - | -
rxn10206: anteisoheptadecanoyl-glycerol-3-phosphate O-acyltransferase | Glycerol-3-phosphate + fa12coa -> CoA + 1-anteisoheptadecanoyl-sn-glycerol 3-phosphate | cytosol | 2.3.1.15 | - | -
rxn10215: anteisoheptadecanoyl-1-acylglycerol-3-phosphate O-acyltransferase | fa12coa + 1-anteisoheptadecanoyl-sn-glycerol 3-phosphate -> CoA + 1,2-dianteisoheptadecanoyl-sn-glycerol 3-phosphate | cytosol | 2.3.1.51 | - | -
rxn10207: isotetradecanoyl-glycerol-3-phosphate O-acyltransferase | Glycerol-3-phosphate + fa1coa -> CoA + 1-isotetradecanoyl-sn-glycerol 3-phosphate | cytosol | 2.3.1.15 | - | -
rxn10216: isotetradecanoyl-1-acylglycerol-3-phosphate O-acyltransferase | fa1coa + 1-isotetradecanoyl-sn-glycerol 3-phosphate -> CoA + 1,2-diisotetradecanoyl-sn-glycerol 3-phosphate | cytosol | 2.3.1.51 | - | -
rxn10208: isopentadecanoyl-glycerol-3-phosphate O-acyltransferase | Glycerol-3-phosphate + fa3coa -> CoA + 1-isopentadecanoyl-sn-glycerol 3-phosphate | cytosol | 2.3.1.15 | - | -
rxn10217: isopentadecanoyl-1-acylglycerol-3-phosphate O-acyltransferase | fa3coa + 1-isopentadecanoyl-sn-glycerol 3-phosphate -> CoA + 1,2-diisopentadecanoyl-sn-glycerol 3-phosphate | cytosol | 2.3.1.51 | - | -
rxn10209: anteisopentadecanoyl-glycerol-3-phosphate O-acyltransferase | Glycerol-3-phosphate + fa4coa -> CoA + 1-anteisopentadecanoyl-sn-glycerol 3-phosphate | cytosol | 2.3.1.15 | - | -
rxn10218: anteisopentadecanoyl-1-acylglycerol-3-phosphate O-acyltransferase | fa4coa + 1-anteisopentadecanoyl-sn-glycerol 3-phosphate -> CoA + 1,2-dianteisopentadecanoyl-sn-glycerol 3-phosphate | cytosol | 2.3.1.51 | - | -
rxn10210: isohexadecanoyl-glycerol-3-phosphate O-acyltransferase | Glycerol-3-phosphate + fa6coa -> CoA + 1-isohexadecanoyl-sn-glycerol 3-phosphate | cytosol | 2.3.1.15 | - | -
rxn10219: isohexadecanoyl-1-acylglycerol-3-phosphate O-acyltransferase | fa6coa + 1-isohexadecanoyl-sn-glycerol 3-phosphate -> CoA + 1,2-diisohexadecanoyl-sn-glycerol 3-phosphate | cytosol | 2.3.1.51 | - | -
rxn10213: stearoyl-1-acylglycerol-3-phosphate O-acyltransferase | strcoa + 1-octadecanoyl-sn-glycerol 3-phosphate -> CoA + 1,2-dioctadecanoyl-sn-glycerol 3-phosphate | cytosol | 2.3.1.51 | - | -
rxn10212: myristoyl-1-acylglycerol-3-phosphate O-acyltransferase | Myristoyl-CoA + 1-tetradecanoyl-sn-glycerol 3-phosphate -> CoA + 1,2-ditetradecanoyl-sn-glycerol 3-phosphate | cytosol | 2.3.1.51 | - | -
rxn08798: Lysophospholipase L1 (2-acylglycerophosphotidate, n-C14:1) (periplasm) | H2O + 1-tetradec-7-enoyl-sn-glycerol 3-phosphate -> H+ + Glycerol-3-phosphate + tetradecenoate | cytosol | 3.1.1.5 | - | -
rxn08083: 1-tetradecanoyl-sn-glycerol 3-phosphate O-acyltransferase (n-C12:0) | Dodecanoyl-ACP + 1-dodecanoyl-sn-glycerol 3-phosphate -> ACP + 1,2-didodecanoyl-sn-glycerol 3-phosphate | cytosol | 2.3.1.51 | - | -
rxn08796: Lysophospholipase L1 (2-acylglycerophosphotidate, n-C12:0) (periplasm) | H2O + 1-dodecanoyl-sn-glycerol 3-phosphate -> H+ + Glycerol-3-phosphate + ddca | cytosol | 3.1.1.5 | - | -
rxn00796: Dethiobiotin:sulfur sulfurtransferase | 2 S + Dethiobiotin -> BIOT + H2S | cytosol | 2.8.1.6 | - | -
rxn06726: Biotin:apo-[acetyl-CoA:carbondioxide ligase (ADP-forming)] ligase | ATP + H+ + BIOT + Apo-[acetyl-CoA carboxylase] -> PPi + AMP + Holo-[acetyl-CoA carboxylase] | cytosol | 6.3.4.15 | - | -
rxn00889: sn-Glycero-3-phospho-1-inositol glycerophosphohydrolase | H2O + sn-glycero-3-Phospho-1-inositol -> Glycerol-3-phosphate + L-Inositol | cytosol | 3.1.4.44, 3.1.4.46 | - | -
rxn00909: 5-Methyltetrahyfrofolate:(acceptor) oxidoreductase | 5-10-Methylenetetrahydrofolate + FADH2 <-> FAD + 5-Methyltetrahydrofolate | cytosol | 1.5.1.20, 1.7.99.5 | - | -
rxn00925: Phenol sulfate sulfohydrolase | H2O + Arylsulfate -> Sulfate + H+ + Phenol | cytosol | 3.1.6.1 | - | -